A KEGG organism pathway
Organism: Bacillus anthracis A16R (Prokaryotes > Bacteria > Bacilli > Bacillus)
Projected from a reference pathway through KEGG orthologs, so not all of it need apply to this organism.

Reaction sequence 1 (genes listed for only part of it)
Step 1: D-Glucose 1-phosphate => UDP-glucose. UTP + D-Glucose 1-phosphate <=> Diphosphate + UDP-glucose (R00289, EC 2.7.7.9). Catalysed by UTP--glucose-1-phosphate uridylyltransferase: A16R_52350, A16R_61240.
Step 2: UDP-glucose => Amylose. Reaction R00292. No gene is listed for this step.
Step 3: From the substrate of step 1: D-Glucose 1-phosphate => ADP-glucose. ATP + D-Glucose 1-phosphate <=> Diphosphate + ADP-glucose (R00948, EC 2.7.7.27). Catalysed by glucose-1-phosphate adenylyltransferase: A16R_51800, A16R_51810.
Step 4: ADP-glucose => Amylose. ADP-glucose + Amylose <=> ADP + Amylose (R02421, EC 2.4.1.21). Catalysed by starch synthase: A16R_51790.
Step 5: Amylose <=> Starch (R02110, EC 2.4.1.18). Catalysed by 1,4-alpha-glucan branching enzyme: A16R_51820.

Reaction sequence 2
Step 1: Starch => D-Glucose 1-phosphate. Starch + Orthophosphate <=> Amylose + D-Glucose 1-phosphate (R02111, EC 2.4.1.1). Catalysed by glycogen phosphorylase: A16R_51780; pullulanase: A16R_50080, A16R_28010.
Step 2: D-Glucose 1-phosphate <=> D-Glucose 6-phosphate (R08639, EC 5.4.2.2). Catalysed by phosphoglucomutase: A16R_52360.

Further reactions
D-Glucose => D-Glucose 6-phosphate. ATP + D-Glucose <=> ADP + D-Glucose 6-phosphate (R00299, EC 2.7.1.2). Catalysed by glucokinase: A16R_45380.
D-Glucose 6-phosphate <=> D-Fructose 6-phosphate (R00771, EC 5.3.1.9). Catalysed by glucose-6-phosphate isomerase: A16R_52130.
alpha,alpha'-Trehalose 6-phosphate => D-Glucose + D-Glucose 6-phosphate. H2O + alpha,alpha'-Trehalose 6-phosphate <=> D-Glucose + D-Glucose 6-phosphate (R00837, EC 3.2.1.93). Catalysed by trehalose-6-phosphate hydrolase: A16R_06980.
alpha,alpha-Trehalose => alpha,alpha'-Trehalose 6-phosphate. alpha,alpha-Trehalose + Protein N(pi)-phospho-L-histidine <=> alpha,alpha'-Trehalose 6-phosphate + Protein histidine (R02780, EC 2.7.1.201). Catalysed by sugar PTS system EIIA component: A16R_56390; trehalose PTS system EIIBC or EIIBCA component: A16R_06970.
Cellobiose => 6-Phospho-beta-D-glucosyl-(1,4)-D-glucose. Protein N(pi)-phospho-L-histidine + Cellobiose <=> Protein histidine + 6-Phospho-beta-D-glucosyl-(1,4)-D-glucose (R11172, EC 2.7.1.205). Catalysed by cellobiose PTS system EIIA component: A16R_08840, A16R_55180, A16R_55230; cellobiose PTS system EIIB component: A16R_08850, A16R_25210, A16R_55200, A16R_55250; cellobiose PTS system EIIC component: A16R_08860, A16R_25220, A16R_55190, A16R_55240.
6-Phospho-beta-D-glucosyl-(1,4)-D-glucose => D-Glucose 6-phosphate + D-Glucose. 6-Phospho-beta-D-glucosyl-(1,4)-D-glucose + H2O <=> D-Glucose + D-Glucose 6-phosphate (R00839, EC 3.2.1.86). Catalysed by 6-phospho-beta-glucosidase: A16R_55170.
Starch <=> Dextrin + Maltose (R02112, EC 3.2.1.1, 3.2.1.133). Catalysed by alpha-amylase: A16R_36060; cyclomaltodextrinase / maltogenic alpha-amylase / neopullulanase: A16R_42870.
Maltose => D-Glucose. Maltose + H2O <=> 2 D-Glucose (R00028, EC 3.2.1.20). Catalysed by alpha-glucosidase: A16R_04160.
Maltose => Maltose 6'-phosphate. Protein N(pi)-phospho-L-histidine + Maltose <=> Protein histidine + Maltose 6'-phosphate (R04111, EC 2.7.1.208). Catalysed by sugar PTS system EIIA component: A16R_56390; maltose PTS system EIICB or EIICBA component: A16R_04170.
Maltose 6'-phosphate => Maltose. Maltose 6'-phosphate + H2O <=> Maltose + Orthophosphate (R10486, EC 3.1.3.90). Catalysed by maltose 6'-phosphate phosphatase: A16R_04180.
Dextrin => D-Glucose. Dextrin + H2O <=> D-Glucose + Dextrin (R01791, EC 3.2.1.10). Catalysed by oligo-1,6-glucosidase: A16R_42880.
Cyclomaltodextrin => Maltodextrin. Cyclomaltodextrin + H2O <=> Maltodextrin (R03122, EC 3.2.1.54). Catalysed by cyclomaltodextrinase / maltogenic alpha-amylase / neopullulanase: A16R_42870.
Maltodextrin => Maltose. Maltodextrin + H2O <=> Maltose (R11262, EC 3.2.1.1, 3.2.1.133). Catalysed by alpha-amylase: A16R_36060; cyclomaltodextrinase / maltogenic alpha-amylase / neopullulanase: A16R_42870.
Sucrose => D-Glucose + D-Fructose. Sucrose + H2O <=> D-Fructose + D-Glucose (R00801, EC 3.2.1.10, 3.2.1.20, 3.2.1.26). Catalysed by oligo-1,6-glucosidase: A16R_42880; alpha-glucosidase: A16R_04160; beta-fructofuranosidase: A16R_08450.
D-Fructose => D-Fructose 6-phosphate. ATP + D-Fructose <=> ADP + D-Fructose 6-phosphate (R00760, EC 2.7.1.4). Catalysed by fructokinase: A16R_08440.
Sucrose => Sucrose 6-phosphate. Sucrose + Protein N(pi)-phospho-L-histidine <=> Sucrose 6-phosphate + Protein histidine (R00811, EC 2.7.1.211). Catalysed by sucrose PTS system EIIBCA or EIIBC component: A16R_08460, A16R_09180.
Sucrose 6-phosphate => D-Fructose + D-Glucose 6-phosphate. Sucrose 6-phosphate + H2O <=> D-Fructose + D-Glucose 6-phosphate (R03921, EC 3.2.1.26). Catalysed by beta-fructofuranosidase: A16R_08450.
Isomaltose => D-Glucose. Isomaltose + H2O <=> alpha-D-Glucose + D-Glucose (R01718, EC 3.2.1.10). Catalysed by oligo-1,6-glucosidase: A16R_42880.

The pathway described above: Starch and sucrose metabolism - Bacillus anthracis A16R
KEGG pathway banr00500
Class: Metabolism > Carbohydrate metabolism

Modules complete in this genome
Glycogen biosynthesis, glucose-1P => glycogen/starch (M00854)
